2775506928_genes (wtscott31/megasphaera-mjr8396c-gem): folate transformations I
Organism: an organism or community that the file does not name
8 reactions and 3 genes.

reaction | equation | compartment | EC | gene rule | PMID
rxn00693_c0: 5-Methyltetrahydrofolate:L-homocysteine S-methyltransferase | Homocysteine + 5-Methyltetrahydrofolate -> L-Methionine + Tetrahydrofolate | cytosol | 2.1.1.13 | 2776382250 | -
rxn00690_c0: Formate:tetrahydrofolate ligase (ADP-forming) | ATP + Formate + Tetrahydrofolate -> Phosphate + ADP + 10-Formyltetrahydrofolate | cytosol | 6.3.4.3 | 2776382259 | -
rxn01211_c0: 5,10-Methenyltetrahydrofolate 5-hydrolase(decyclizing) | H2O + 5-10-Methenyltetrahydrofolate <-> H+ + 10-Formyltetrahydrofolate | cytosol | 3.5.4.9 | 2776381712 | -
rxn00692_c0: 5,10-Methylenetetrahydrofolate:glycine hydroxymethyltransferase | H2O + Glycine + 5-10-Methylenetetrahydrofolate <-> L-Serine + Tetrahydrofolate | cytosol | 2.1.2.1 | - | -
rxn15964_c0: 5,10-methylenetetrahydromethanopterin:glycine hydroxymethyltransferase | L-Serine + H4MPT -> H2O + Glycine + 5,10-Methylenetetrahydromethanopterin | cytosol | 2.1.2.1 | - | - Closed in the default model.
rxn00908_c0: glycine synthase | NAD + Glycine + Tetrahydrofolate -> CO2 + NH3 + NADH + 5-10-Methylenetetrahydrofolate | cytosol | 1.8.1.4 | - | -
rxn00907_c0: 5,10-methylenetetrahydrofolate:NADP+ oxidoreductase | NADP + 5-10-Methylenetetrahydrofolate <-> NADPH + 5-10-Methenyltetrahydrofolate | cytosol | 1.5.1.5 | 2776381712 | -
rxn16206_c0: 5-methyltetrahydropteroyltri-L-glutamate:L-selenohomocysteine Se-methyltransferase | 5-Methyltetrahydropteroyltri-L-glutamate + Selenohomocysteine <-> Tetrahydropteroyltri-L-glutamate + Selenomethionine | cytosol | 2.1.1.13 | 2776382250 | -